One subsystem of KBase model GCF_000968535.2, a genome-scale metabolic model of Methylotuvimicrobium alcaliphilum 20Z: 29 reactions and 17 genes.
The model file names no subsystems; reactions are grouped by the subsystem or pathway that their identifiers have in BiGG, VMH, KEGG or MetaCyc, so a group may be only a fragment of its pathway.

- ATP + H2CO3 + Holo-[carboxylase] ⇌ ADP + Phosphate + H+ + Carboxybiotin-carboxyl-carrier protein in the cytosol. biotin-carboxyl-carrier-protein:carbon-dioxide ligase (ADP-forming) (EC 6.3.4.14), encoded by MEALZ_RS11250 and MEALZ_RS11245 and MEALZ_RS09425. KEGG R04385.
- NADH + 2 H+ + (2E)-Dodecenoyl-[acp] → NAD + Dodecanoyl-ACP in the cytosol. Dodecanoyl-[acyl-carrier protein]:malonyl-CoA C-acyltransferase(decarboxylating, oxoacyl- and enoyl-reducing) (EC 1.3.1.9, 2.3.1.86), encoded by MEALZ_RS14860. KEGG R04724.
- Dodecanoyl-ACP + Malonyl-acyl-carrierprotein- → CO2 + 3-oxotetradecanoyl-acp + ACP in the cytosol. dodecanoyl-[acyl-carrier-protein]:malonyl-[acyl-carrier-protein] C-acyltransferase (decarboxylating) (EC 2.3.1.179, 2.3.1.180, 2.3.1.41), encoded by (MEALZ_RS09950 and MEALZ_RS09970) or MEALZ_RS12805. KEGG R04726.
- NADP + HMA ⇌ NADPH + 3-oxotetradecanoyl-acp in the cytosol. (3R)-3-Hydroxytetradecanoyl-[acyl-carrier-protein]:NADP+ oxidoreductase (EC 1.1.1.100, 2.3.1.85, 2.3.1.86), encoded by MEALZ_RS19240 and MEALZ_RS09960. KEGG R04566.
- CoA + H+ + hexadecanoyl-acp ⇌ Palmitoyl-CoA + ACP in the cytosol. [Acyl-carrier-protein] acetyltransferase, encoded by MEALZ_RS09965 and MEALZ_RS07820.
- H+ + Malonyl-CoA + ACP ⇌ CoA + Malonyl-acyl-carrierprotein- in the cytosol. Malonyl-CoA:[acyl-carrier-protein] S-malonyltransferase (EC 2.3.1.39, 2.3.1.85, 2.3.1.86), encoded by MEALZ_RS07820 and MEALZ_RS09965. KEGG R01626.
- Butyryl-ACP + Malonyl-acyl-carrierprotein- → CO2 + 3-Oxohexanoyl-[acp] + ACP in the cytosol. butyryl-[acyl-carrier protein]:malonyl-[acyl-carrier-protein] C-acyltransferase (decarboxylating) (EC 2.3.1.179, 2.3.1.180, 2.3.1.41), encoded by (MEALZ_RS09950 and MEALZ_RS09970) or MEALZ_RS12805. KEGG R04952.
- NADP + D-3-Hydroxyhexanoyl-[acp] ⇌ NADPH + 3-Oxohexanoyl-[acp] in the cytosol. (3R)-3-Hydroxyhexanoyl-[acyl-carrier-protein]:NADP+ oxidoreductase (EC 1.1.1.100, 2.3.1.85, 2.3.1.86), encoded by MEALZ_RS19240 and MEALZ_RS09960. KEGG R04953.
- Acetyl-CoA + ACP ⇌ CoA + Acetyl-ACP in the cytosol. acetyl-CoA:[acyl-carrier-protein] S-acetyltransferase (EC 2.3.1.179, 2.3.1.180, 2.3.1.38), encoded by MEALZ_RS09950 and MEALZ_RS09970. KEGG R01624.
- Malonyl-acyl-carrierprotein- + Acetyl-ACP → CO2 + Acetoacetyl-ACP + ACP in the cytosol. Acyl-[acyl-carrier-protein]:malonyl-[acyl-carrier-protein] C-acyltransferase (decarboxylating) (EC 2.3.1.179, 2.3.1.180, 2.3.1.41), encoded by (MEALZ_RS09950 and MEALZ_RS09970) or MEALZ_RS12805. KEGG R04355.
- NADP + (R)-3-Hydroxybutanoyl-[acyl-carrier protein] ⇌ NADPH + Acetoacetyl-ACP in the cytosol. (3R)-3-Hydroxybutanoyl-[acyl-carrier protein]:NADP+ oxidoreductase (EC 1.1.1.100, 2.3.1.85, 2.3.1.86), encoded by MEALZ_RS19240 and MEALZ_RS09960. KEGG R04533.
- H2O + 2 NADP + CO2 + Myristoyl-ACP + ACP → 2 NADPH + 2 H+ + Dodecanoyl-ACP + Malonyl-acyl-carrierprotein- in the cytosol. fatty-acyl-ACP synthase (n-C14:0ACP), mitochondrial, no gene assigned.
- H+ + Hexanoyl-ACP + Malonyl-acyl-carrierprotein- → CO2 + 3-oxooctanoyl-acp + ACP in the cytosol. hexanoyl-[acyl-carrier protein]:malonyl-[acyl-carrier-protein] C-acyltransferase (decarboxylating) (EC 2.3.1.179, 2.3.1.180, 2.3.1.41), encoded by (MEALZ_RS09950 and MEALZ_RS09970) or MEALZ_RS12805. KEGG R04957.
- NADP + (R)-3-Hydroxyoctanoyl-[acyl-carrier protein] ⇌ NADPH + H+ + 3-oxooctanoyl-acp in the cytosol. (3R)-3-Hydroxyoctanoyl-[acyl-carrier-protein]:NADP+ oxidoreductase (EC 1.1.1.100, 2.3.1.85, 2.3.1.86), encoded by MEALZ_RS19240 and MEALZ_RS09960. KEGG R04536.
- Decanoyl-ACP + Malonyl-acyl-carrierprotein- → CO2 + 3-oxododecanoyl-acp + ACP in the cytosol. Decanoyl-[acyl-carrier protein]:malonyl-[acyl-carrier-protein] C-acyltransferase (decarboxylating) (EC 2.3.1.179, 2.3.1.180, 2.3.1.41), encoded by (MEALZ_RS09950 and MEALZ_RS09970) or MEALZ_RS12805. KEGG R04963.
- NADP + D-3-Hydroxydodecanoyl-[acp] ⇌ NADPH + 3-oxododecanoyl-acp in the cytosol. (3R)-3-Hydroxydodecanoyl-[acyl-carrier-protein]:NADP+ oxidoreductase (EC 1.1.1.100, 2.3.1.85, 2.3.1.86), encoded by MEALZ_RS19240 and MEALZ_RS09960. KEGG R04964.
- Myristoyl-ACP + Malonyl-acyl-carrierprotein- → CO2 + 3-oxohexadecanoyl-acp + ACP in the cytosol. Tetradecanoyl-[acyl-carrier protein]:malonyl-[acyl-carrier-protein] C-acyltransferase (decarboxylating) (EC 2.3.1.179, 2.3.1.180, 2.3.1.41), encoded by (MEALZ_RS09950 and MEALZ_RS09970) or MEALZ_RS12805. KEGG R04968.
- NADP + R-3-hydroxypalmitoyl-acyl-carrierprotein- ⇌ NADPH + 3-oxohexadecanoyl-acp in the cytosol. (3R)-3-Hydroxypalmitoyl-[acyl-carrier-protein]:NADP+ oxidoreductase (EC 1.1.1.100, 2.3.1.85, 2.3.1.86), encoded by MEALZ_RS19240 and MEALZ_RS09960. KEGG R04543.
- Octanoyl-ACP + Malonyl-acyl-carrierprotein- → CO2 + 3-oxodecanoyl-acp + ACP in the cytosol. Octanoyl-[acyl-carrier protein]:malonyl-[acyl-carrier-protein] C-acyltransferase (decarboxylating) (EC 2.3.1.179, 2.3.1.180, 2.3.1.41), encoded by (MEALZ_RS09950 and MEALZ_RS09970) or MEALZ_RS12805. KEGG R04960.
- NADP + (R)-3-Hydroxydecanoyl-[acyl-carrier protein] ⇌ NADPH + H+ + 3-oxodecanoyl-acp in the cytosol. (3R)-3-Hydroxydecanoyl-[acyl-carrier-protein]:NADP+ oxidoreductase (EC 1.1.1.100, 2.3.1.85, 2.3.1.86), encoded by MEALZ_RS19240 and MEALZ_RS09960. KEGG R04534.
- NADH + 2 H+ + (2E)-Decenoyl-[acp] → NAD + Decanoyl-ACP in the cytosol. Decanoyl-[acyl-carrier protein]:malonyl-CoA C-acyltransferase(decarboxylating, oxoacyl- and enoyl-reducing) (EC 1.3.1.9, 2.3.1.86), encoded by MEALZ_RS14860. KEGG R04961.
- NADH + 2 H+ + But-2-enoyl-[acyl-carrier protein] → NAD + Butyryl-ACP in the cytosol. Butyryl-[acyl-carrier protein]:malonyl-CoA C-acyltransferase(decarboxylating, oxoacyl- and enoyl-reducing) (EC 1.3.1.9, 2.3.1.86), encoded by MEALZ_RS14860. KEGG R04429.
- NADH + H+ + (2E)-Octadecenoyl-[acp] ⇌ NAD + Stearoyl-[acyl-carrier protein] in the cytosol. rxn07579 (EC 1.3.1.-, 1.3.1.9), encoded by MEALZ_RS14860. KEGG R07765.
- ATP + CoA + hexadecenoate → PPi + AMP + Hexadecenoyl-CoA in the cytosol. fatty-acid--CoA ligase (hexadecenoate), peroxisomal, encoded by MEALZ_RS07445 and MEALZ_RS08145 and MEALZ_RS01265 and MEALZ_RS13745 and MEALZ_RS13195 and MEALZ_RS07440.
- NADH + H+ + (2E)-Octenoyl-[acp] → NAD + Octanoyl-ACP in the cytosol. Octanoyl-[acyl-carrier protein]:malonyl-CoA C-acyltransferase(decarboxylating, oxoacyl- and enoyl-reducing) (EC 1.3.1.9, 2.3.1.86), encoded by MEALZ_RS14860. KEGG R04958.
- ATP + CoA + Palmitate → PPi + AMP + H+ + Palmitoyl-CoA in the cytosol. Palmitate:CoA ligase (AMP-forming) (EC 6.2.1.3), encoded by MEALZ_RS07445 and MEALZ_RS08145 and MEALZ_RS01265 and MEALZ_RS13745 and MEALZ_RS13195 and MEALZ_RS07440. KEGG R01280.
- NADH + H+ + (2E)-Hexadecenoyl-[acp] → NAD + hexadecanoyl-acp in the cytosol. Hexadecanoyl-[acyl-carrier protein]:malonyl-CoA C-acyltransferase(decarboxylating, oxoacyl- and enoyl-reducing) (EC 1.3.1.9, 2.3.1.86), encoded by MEALZ_RS14860. KEGG R04969.
- NADH + 2 H+ + (2E)-Tetradecenoyl-[acp] → NAD + Myristoyl-ACP in the cytosol. Tetradecanoyl-[acyl-carrier protein]:malonyl-CoA C-acyltransferase(decarboxylating, oxoacyl- and enoyl-reducing) (EC 1.3.1.9, 2.3.1.86), encoded by MEALZ_RS14860. KEGG R04966.
- NADH + H+ + (2E)-Hexenoyl-[acp] → NAD + Hexanoyl-ACP in the cytosol. Hexanoyl-[acyl-carrier protein]:malonyl-CoA C-acyltransferase(decarboxylating, oxoacyl- and enoyl-reducing) (EC 1.3.1.9, 2.3.1.86), encoded by MEALZ_RS14860. KEGG R04955.

Subsystem: Fatty acid biosynthesis